Cholesterol metabolism in Streptococcus agalactiae str Gottschalk 31825
Subsystem of AGORA2 Streptococcus agalactiae str Gottschalk 31825, a genome-scale metabolic model of Streptococcus agalactiae str Gottschalk 31825, version 2.01. It holds 5 reactions and 4 genes.

1. Dimethylallyltranstransferase, EC 2.5.1.1
   Dimethylallyl diphosphate + Isopentenyl diphosphate => Geranyl diphosphate + Diphosphate  (cytosol)
   Genes: SAG0213_RS114120 and unknown genes

2. Geranyltranstransferase, EC 2.5.1.10
   Geranyl diphosphate + Isopentenyl diphosphate => Farnesyl diphosphate + Diphosphate  (cytosol)
   Genes: unknown genes and SAG0213_RS114120 and unknown gene) or SAG0213_RS114120

3. Farnesyltranstransferase, EC 2.5.1.29
   Farnesyl diphosphate + Isopentenyl diphosphate => 2-trans,6-trans,10-trans-geranylgeranyl diphosphate(3-) + Diphosphate  (cytosol)
   Genes: SAG0213_RS116920

4. Farnesyltranstransferase (Trans, Trans, Cis-Geranylgeranyl Diphosphate-Generating), EC 2.5.1.-
   Farnesyl diphosphate + Isopentenyl diphosphate => Diphosphate + trans,trans,cis-Geranylgeranyl diphosphate  (cytosol)
   Genes: SAG0213_RS116190

5. Squalene epoxidase (nad[c])
   H+ + NADH + O2 + squalene => (S)-2,3-epoxysqualene + H2O + NAD+  (cytosol)
   Genes: WP_000974723.1